One subsystem of Path2Models BMID000000142208, a genome-scale metabolic model of Streptococcus suis SC070731: 1 reaction and 3 genes.
The model assigns no subsystems; reactions are grouped by the KEGG pathway of their KEGG reaction, so a group may be only a fragment of its pathway. Arrows are two-way because the pipeline did not curate directions.

1. sedoheptulose-7-phosphate:D-glyceraldehyde-3-phosphate glycolaldehydetransferase, EC 2.2.1.-, 2.2.1.1
   sedoheptulose 7-phosphate(2-) + 1-deoxy-1-imino-D-erythrose 4-phosphate ⇌ 3-amino-3-deoxy-D-fructose 6-phosphate + D-ribose 5-phosphate  (intracellular)
   Genes: NJAUSS_0197 or NJAUSS_0198 or NJAUSS_1893

Subsystem: Biosynthesis of ansamycins